# Carbon metabolism - Sturnira hondurensis
KEGG pathway shon01200
Organism: Sturnira hondurensis (Eukaryotes > Animals > Mammals > Chiroptera)
Genes are placed on KEGG's reference pathway by orthology. The organism may not use every step.
Class: Pathway map

Carbon metabolism is the most basic aspect of life. This map presents an overall view of central carbon metabolism, where the number of carbons is shown for each compound denoted by a circle, excluding a cofactor (CoA, CoM, THF, or THMPT) that is replaced by an asterisk. The map contains carbon utilization pathways of glycolysis (map00010), pentose phosphate pathway (map00030), and citrate cycle (map00020), and six known carbon fixation pathways (map00710 and map00720) as well as some pathways of methane metabolism (map00680). The six carbon fixation pathways are: (1) reductive pentose phosphate cycle (Calvin cycle) in plants and cyanobacteria that perform oxygenic photosynthesis, (2) reductive citrate cycle in photosynthetic green sulfur bacteria and some chemolithoautotrophs, (3) 3-hydroxypropionate bi-cycle in photosynthetic green nonsulfur bacteria, two variants of 4-hydroxybutyrate pathways in Crenarchaeota called (4) hydroxypropionate-hydroxybutyrate cycle and (5) dicarboxylate-hydroxybutyrate cycle, and (6) reductive acetyl-CoA pathway in methanogenic bacteria.

## Pentose phosphate pathway (Pentose phosphate cycle) (module M00004, complete in this genome)
Step 1: beta-D-Glucose 6-phosphate => D-Glucono-1,5-lactone 6-phosphate. beta-D-Glucose 6-phosphate + NADP+ <=> D-Glucono-1,5-lactone 6-phosphate + NADPH + H+ (R02736, EC 1.1.1.363, 1.1.1.49). Catalysed by glucose-6-phosphate 1-dehydrogenase: G6PD (118994323); hexose-6-phosphate dehydrogenase: H6PD (118986382). Alternatively: beta-D-Glucose 6-phosphate + NAD+ <=> D-Glucono-1,5-lactone 6-phosphate + NADH + H+ (R10907, EC 1.1.1.363). Catalysed by glucose-6-phosphate 1-dehydrogenase: G6PD.
Step 2: D-Glucono-1,5-lactone 6-phosphate => 6-Phospho-D-gluconate. D-Glucono-1,5-lactone 6-phosphate + H2O <=> 6-Phospho-D-gluconate (R02035, EC 3.1.1.31). Catalysed by 6-phosphogluconolactonase: PGLS (118975120); hexose-6-phosphate dehydrogenase: H6PD.
Step 3: 6-Phospho-D-gluconate => D-Ribulose 5-phosphate. 6-Phospho-D-gluconate + NADP+ <=> D-Ribulose 5-phosphate + CO2 + NADPH + H+ (R01528, EC 1.1.1.44). Catalysed by 6-phosphogluconate dehydrogenase: PGD (118986365). Alternatively: 6-Phospho-D-gluconate + NAD+ <=> D-Ribulose 5-phosphate + CO2 + NADH + H+ (R10221, EC 1.1.1.343). Catalysed by 6-phosphogluconate dehydrogenase: PGD.
Step 4: D-Ribulose 5-phosphate <=> D-Xylulose 5-phosphate (R01529, EC 5.1.3.1). Catalysed by ribulose-phosphate 3-epimerase: RPE (118984238).
Step 5: From the product of step 3: D-Ribulose 5-phosphate <=> D-Ribose 5-phosphate. D-Ribose 5-phosphate <=> D-Ribulose 5-phosphate (R01056, EC 5.3.1.6). Catalysed by ribose 5-phosphate isomerase A: RPIA (118994603).
Step 6: D-Ribose 5-phosphate + D-Xylulose 5-phosphate <=> Sedoheptulose 7-phosphate + D-Glyceraldehyde 3-phosphate. Sedoheptulose 7-phosphate + D-Glyceraldehyde 3-phosphate <=> D-Ribose 5-phosphate + D-Xylulose 5-phosphate (R01641, EC 2.2.1.1). Catalysed by transketolase: 118979504, 118982284, TKT (118983342), TKTL1 (118994281), TKTL2 (118995366).
Step 7: Sedoheptulose 7-phosphate + D-Glyceraldehyde 3-phosphate <=> D-Erythrose 4-phosphate + D-Fructose 6-phosphate (R08575, EC 2.2.1.2). Catalysed by transaldolase: TALDO1 (118982210).
Step 8: D-Erythrose 4-phosphate + D-Xylulose 5-phosphate <=> D-Fructose 6-phosphate + D-Glyceraldehyde 3-phosphate. D-Fructose 6-phosphate + D-Glyceraldehyde 3-phosphate <=> D-Erythrose 4-phosphate + D-Xylulose 5-phosphate (R01067, EC 2.2.1.1). Catalysed by transketolase: 118979504, 118982284, TKT, TKTL1, TKTL2.
Step 9: D-Fructose 6-phosphate <=> alpha-D-Glucose 6-phosphate. alpha-D-Glucose 6-phosphate <=> D-Fructose 6-phosphate (R13199, EC 5.3.1.9). Catalysed by glucose-6-phosphate isomerase: GPI (118976351).
Step 10: alpha-D-Glucose 6-phosphate <=> beta-D-Glucose 6-phosphate (R02739, EC 5.3.1.9). Catalysed by glucose-6-phosphate isomerase: GPI.

## Glycolysis (Embden-Meyerhof pathway), glucose => pyruvate (module M00001, complete in this genome)
Step 1: alpha-D-Glucose => alpha-D-Glucose 6-phosphate. ATP + alpha-D-Glucose <=> ADP + alpha-D-Glucose 6-phosphate (R01786, EC 2.7.1.1, 2.7.1.2). Catalysed by hexokinase: HK1 (118975417), HKDC1 (118975418), HK3 (118999734), HK2 (119000113); glucokinase: GCK (118983459). Alternatively: alpha-D-Glucose + ADP <=> alpha-D-Glucose 6-phosphate + AMP (R09085, EC 2.7.1.147). Catalysed by ADP-dependent glucokinase: ADPGK (118987779).
Step 2: alpha-D-Glucose 6-phosphate <=> D-Fructose 6-phosphate. Reaction R13199 (GPI), as in step 9 of module M00004.
Step 3: D-Fructose 6-phosphate => D-Fructose 1,6-bisphosphate. ATP + D-Fructose 6-phosphate <=> ADP + D-Fructose 1,6-bisphosphate (R00756, EC 2.7.1.11). Catalysed by 6-phosphofructokinase 1: PFKP (118977087), PFKM (118997453), PFKL (119000270).
Step 4: D-Fructose 1,6-bisphosphate <=> Glycerone phosphate + D-Glyceraldehyde 3-phosphate (R01068, EC 4.1.2.13). Catalysed by fructose-bisphosphate aldolase, class I: ALDOB (118979778), ALDOA (119000428), ALDOC (119003636).
Step 5: Glycerone phosphate <=> D-Glyceraldehyde 3-phosphate. D-Glyceraldehyde 3-phosphate <=> Glycerone phosphate (R01015, EC 5.3.1.1). Catalysed by triosephosphate isomerase (TIM): TPI1 (119002212).
Step 6: D-Glyceraldehyde 3-phosphate <=> 3-Phospho-D-glyceroyl phosphate. D-Glyceraldehyde 3-phosphate + Orthophosphate + NAD+ <=> 3-Phospho-D-glyceroyl phosphate + NADH + H+ (R01061, EC 1.2.1.12). Catalysed by glyceraldehyde 3-phosphate dehydrogenase (phosphorylating): 118981038, 118984269, 118991724, 118992793, 118995593, 118999309, GAPDH (119002396).
Step 7: 3-Phospho-D-glyceroyl phosphate <=> 3-Phospho-D-glycerate. ATP + 3-Phospho-D-glycerate <=> ADP + 3-Phospho-D-glyceroyl phosphate (R01512, EC 2.7.2.3). Catalysed by phosphoglycerate kinase: PGK2 (118992627), PGK1 (118996747).
Step 8: 3-Phospho-D-glycerate <=> 2-Phospho-D-glycerate. 2-Phospho-D-glycerate <=> 3-Phospho-D-glycerate (R01518, EC 5.4.2.11). Catalysed by 2,3-bisphosphoglycerate-dependent phosphoglycerate mutase: PGAM2 (118983456), PGAM1 (118990284).
Step 9: 2-Phospho-D-glycerate <=> Phosphoenolpyruvate. 2-Phospho-D-glycerate <=> Phosphoenolpyruvate + H2O (R00658, EC 4.2.1.11). Catalysed by enolase 1/2/3: ENO1 (118998116), ENO3 (119001067), ENO2 (119002337); enolase 4: ENO4 (118996321).
Step 10: Phosphoenolpyruvate => Pyruvate. ATP + Pyruvate <=> ADP + Phosphoenolpyruvate (R00200, EC 2.7.1.40). Catalysed by pyruvate kinase: 118984120, PKM (118987787); pyruvate kinase isozymes R/L: PKLR (118990152).

## Citrate cycle (TCA cycle, Krebs cycle) (module M00009, complete in this genome)
Step 1: Acetyl-CoA + Oxaloacetate <=> Citrate. Citrate + CoA <=> Acetyl-CoA + H2O + Oxaloacetate (R00351, EC 2.3.3.1). Catalysed by citrate synthase: CS (118976005).
Step 2: Citrate => Isocitrate. Citrate <=> cis-Aconitate + H2O (R01325, EC 4.2.1.3). Catalysed by aconitate hydratase: ACO1 (118996985), ACO2 (119002222). Then: Isocitrate <=> cis-Aconitate + H2O (R01900, EC 4.2.1.3). Catalysed by aconitate hydratase: ACO1, ACO2. Alternatively: Citrate <=> Isocitrate (R01324, EC 4.2.1.3). Catalysed by aconitate hydratase: ACO1, ACO2.
Step 3: Isocitrate => 2-Oxoglutarate. Isocitrate + NADP+ <=> Oxalosuccinate + NADPH + H+ (R01899, EC 1.1.1.42). Catalysed by isocitrate dehydrogenase: IDH1 (118975742), IDH2 (118991961). Then: Oxalosuccinate <=> 2-Oxoglutarate + CO2 (R00268, EC 1.1.1.42). Catalysed by isocitrate dehydrogenase: IDH1, IDH2. Alternatively: Isocitrate + NADP+ <=> 2-Oxoglutarate + CO2 + NADPH + H+ (R00267, EC 1.1.1.42). Catalysed by isocitrate dehydrogenase: IDH1, IDH2. Alternatively: Isocitrate + NAD+ <=> 2-Oxoglutarate + CO2 + NADH + H+ (R00709, EC 1.1.1.41). Catalysed by isocitrate dehydrogenase (NAD+): IDH3B (118985615), IDH3A (118991863), IDH3G (118994293).
Step 4: 2-Oxoglutarate + Enzyme N6-(lipoyl)lysine => [Dihydrolipoyllysine-residue succinyltransferase] S-succinyldihydrolipoyllysine. 2-Oxoglutarate + Thiamin diphosphate <=> 3-Carboxy-1-hydroxypropyl-ThPP + CO2 (R00621, EC 1.2.4.2). Catalysed by 2-oxoglutarate dehydrogenase E1 component: OGDH (118983470), OGDHL (118994132). Then: 3-Carboxy-1-hydroxypropyl-ThPP + Enzyme N6-(lipoyl)lysine <=> [Dihydrolipoyllysine-residue succinyltransferase] S-succinyldihydrolipoyllysine + Thiamin diphosphate (R03316, EC 1.2.4.2). Catalysed by 2-oxoglutarate dehydrogenase E1 component: OGDH, OGDHL. Alternatively: 2-Oxoglutarate + Enzyme N6-(lipoyl)lysine <=> [Dihydrolipoyllysine-residue succinyltransferase] S-succinyldihydrolipoyllysine + CO2 (R01700, EC 1.2.4.2). Catalysed by 2-oxoglutarate dehydrogenase E1 component: OGDH, OGDHL.
Step 5: [Dihydrolipoyllysine-residue succinyltransferase] S-succinyldihydrolipoyllysine => Succinyl-CoA + Enzyme N6-(dihydrolipoyl)lysine. Succinyl-CoA + Enzyme N6-(dihydrolipoyl)lysine <=> CoA + [Dihydrolipoyllysine-residue succinyltransferase] S-succinyldihydrolipoyllysine (R02570, EC 2.3.1.61). Catalysed by 2-oxoglutarate dehydrogenase E2 component (dihydrolipoamide succinyltransferase): DLST (118976611).
Step 6: Enzyme N6-(dihydrolipoyl)lysine => Enzyme N6-(lipoyl)lysine. Enzyme N6-(dihydrolipoyl)lysine + NAD+ <=> Enzyme N6-(lipoyl)lysine + NADH + H+ (R07618, EC 1.8.1.4). Catalysed by dihydrolipoyl dehydrogenase: DLD (119003976).
Step 7: Succinyl-CoA <=> Succinate. GTP + Succinate + CoA <=> GDP + Orthophosphate + Succinyl-CoA (R00432, EC 6.2.1.4). Catalysed by succinyl-CoA synthetase alpha subunit: SUCLG1 (118982515); succinyl-CoA synthetase beta subunit: SUCLG2 (118983426), SUCLA2 (118994835). Alternatively: ITP + Succinate + CoA <=> IDP + Orthophosphate + Succinyl-CoA (R00727, EC 6.2.1.4). Catalysed by succinyl-CoA synthetase alpha subunit: SUCLG1; succinyl-CoA synthetase beta subunit: SUCLG2, SUCLA2.
Step 8: Succinate <=> Fumarate. Quinone + Succinate <=> Hydroquinone + Fumarate (R02164, EC 1.3.5.1). Catalysed by succinate dehydrogenase (ubiquinone) flavoprotein subunit: SDHA (118998640); succinate dehydrogenase (ubiquinone) iron-sulfur subunit: SDHB (118986297); succinate dehydrogenase (ubiquinone) cytochrome b560 subunit: SDHC (118979035); succinate dehydrogenase (ubiquinone) membrane anchor subunit: SDHD (119000533).
Step 9: Fumarate <=> (S)-Malate. (S)-Malate <=> Fumarate + H2O (R01082, EC 4.2.1.2). Catalysed by fumarate hydratase, class II: FH (119003173).
Step 10: (S)-Malate <=> Oxaloacetate. (S)-Malate + NAD+ <=> Oxaloacetate + NADH + H+ (R00342, EC 1.1.1.37). Catalysed by malate dehydrogenase: MDH1 (118988430); malate dehydrogenase: MDH2 (118992816).

## Glycine cleavage system (module M00621, complete in this genome)
Step 1: Glycine + Lipoylprotein <=> [Protein]-S8-aminomethyldihydrolipoyllysine + CO2 (R03425, EC 1.4.4.2). Catalysed by glycine cleavage system P protein (glycine dehydrogenase): GLDC (118997642).
Step 2: [Protein]-S8-aminomethyldihydrolipoyllysine + Tetrahydrofolate <=> Dihydrolipoylprotein + 5,10-Methylenetetrahydrofolate + Ammonia (R04125, EC 2.1.2.10). Catalysed by glycine cleavage system T protein (aminomethyltransferase): AMT (118989477).
Step 3: Dihydrolipoylprotein => Lipoylprotein. Dihydrolipoylprotein + NAD+ <=> Lipoylprotein + NADH + H+ (R03815, EC 1.8.1.4). Catalysed by dihydrolipoyl dehydrogenase: DLD.
Step 4: From the substrate of step 2: Glycine + Tetrahydrofolate => Ammonia + 5,10-Methylenetetrahydrofolate. Glycine + Tetrahydrofolate + NAD+ <=> 5,10-Methylenetetrahydrofolate + Ammonia + CO2 + NADH + H+ (R01221, EC 1.4.1.27). Catalysed by glycine cleavage system P protein (glycine dehydrogenase): GLDC; dihydrolipoyl dehydrogenase: DLD; glycine cleavage system T protein (aminomethyltransferase): AMT; glycine cleavage system H protein: GCSH (118981197).

## Serine biosynthesis, glycerate-3P => serine (module M00020, complete in this genome)
Step 1: 3-Phospho-D-glycerate => 3-Phosphonooxypyruvate. 3-Phospho-D-glycerate + NAD+ <=> 3-Phosphonooxypyruvate + NADH + H+ (R01513, EC 1.1.1.95). Catalysed by D-3-phosphoglycerate dehydrogenase / 2-oxoglutarate reductase: PHGDH (118981934).
Step 2: 3-Phosphonooxypyruvate => O-Phospho-L-serine. O-Phospho-L-serine + 2-Oxoglutarate <=> 3-Phosphonooxypyruvate + L-Glutamate (R04173, EC 2.6.1.52). Catalysed by phosphoserine aminotransferase: 118976062, 118983185.
Step 3: O-Phospho-L-serine => L-Serine. O-Phospho-L-serine + H2O <=> L-Serine + Orthophosphate (R00582, EC 3.1.3.3). Catalysed by phosphoserine phosphatase: PSPH (118976262).

## Propanoyl-CoA metabolism, propanoyl-CoA => succinyl-CoA (module M00741, complete in this genome)
Step 1: Propanoyl-CoA => (S)-Methylmalonyl-CoA. ATP + Propanoyl-CoA + HCO3- <=> ADP + Orthophosphate + (S)-Methylmalonyl-CoA (R01859, EC 6.4.1.3). Catalysed by propionyl-CoA carboxylase alpha subunit: PCCA (119000696); propionyl-CoA carboxylase beta subunit: PCCB (118997543).
Step 2: (S)-Methylmalonyl-CoA => (R)-Methylmalonyl-CoA. (R)-Methylmalonyl-CoA <=> (S)-Methylmalonyl-CoA (R02765, EC 5.1.99.1). Catalysed by methylmalonyl-CoA/ethylmalonyl-CoA epimerase: MCEE (118992042).
Step 3: (R)-Methylmalonyl-CoA <=> Succinyl-CoA (R00833, EC 5.4.99.2). Catalysed by methylmalonyl-CoA mutase: MMUT (118992568).

## Reductive pentose phosphate cycle (Calvin cycle) (module M00165, partly present)
Step 1: CO2 + D-Ribulose 1,5-bisphosphate => 3-Phospho-D-glycerate. Reaction R00024. No gene is listed for this step.
Step 2: 3-Phospho-D-glycerate <=> 3-Phospho-D-glyceroyl phosphate. Reaction R01512 (PGK2, PGK1), as in step 7 of module M00001.
Step 3: 3-Phospho-D-glyceroyl phosphate <=> D-Glyceraldehyde 3-phosphate. Reaction R01061 (118981038, 118984269, 118991724, 118992793, 118995593, 118999309, GAPDH), as in step 6 of module M00001.
Step 4: D-Glyceraldehyde 3-phosphate <=> Glycerone phosphate. Reaction R01015 (TPI1), as in step 5 of module M00001.
Step 5: D-Glyceraldehyde 3-phosphate + Glycerone phosphate <=> D-Fructose 1,6-bisphosphate. Reaction R01068 (ALDOB, ALDOA, ALDOC), as in step 4 of module M00001.
Step 6: D-Fructose 1,6-bisphosphate => D-Fructose 6-phosphate. D-Fructose 1,6-bisphosphate + H2O <=> D-Fructose 6-phosphate + Orthophosphate (R00762, EC 3.1.3.11). Catalysed by fructose-1,6-bisphosphatase I: FBP1 (118993717), FBP2 (118993719).
Step 7: D-Fructose 6-phosphate + D-Glyceraldehyde 3-phosphate <=> D-Erythrose 4-phosphate + D-Xylulose 5-phosphate. Reaction R01067 (118979504, 118982284, TKT, TKTL1, TKTL2), as in step 8 of module M00004.
Step 8: D-Erythrose 4-phosphate + Glycerone phosphate => Sedoheptulose 1,7-bisphosphate. Sedoheptulose 1,7-bisphosphate <=> Glycerone phosphate + D-Erythrose 4-phosphate (R01829, EC 4.1.2.13). Catalysed by fructose-bisphosphate aldolase, class I: ALDOB, ALDOA, ALDOC.
Step 9: From the product of step 7: D-Erythrose 4-phosphate + D-Fructose 6-phosphate <=> Sedoheptulose 7-phosphate + D-Glyceraldehyde 3-phosphate. Reaction R08575 (TALDO1), as in step 7 of module M00004.
Step 10: From the product of step 8: Sedoheptulose 1,7-bisphosphate => Sedoheptulose 7-phosphate. Reaction R01845. No gene is listed for this step.
Step 11: Sedoheptulose 7-phosphate + D-Glyceraldehyde 3-phosphate <=> D-Ribose 5-phosphate + D-Xylulose 5-phosphate. Reaction R01641 (118979504, 118982284, TKT, TKTL1, TKTL2), as in step 6 of module M00004.
Step 12: D-Ribose 5-phosphate <=> D-Ribulose 5-phosphate. Reaction R01056 (RPIA), as in step 5 of module M00004.
Step 13: From the product of step 11: D-Xylulose 5-phosphate <=> D-Ribulose 5-phosphate. Reaction R01529 (RPE), as in step 4 of module M00004.
Step 14: D-Ribulose 5-phosphate => D-Ribulose 1,5-bisphosphate. Reaction R01523. No gene is listed for this step.

## Photorespiration (module M00532, partly present)
Step 1: D-Ribulose 1,5-bisphosphate => 2-Phosphoglycolate + 3-Phospho-D-glycerate. Reaction R03140. No gene is listed for this step.
Step 2: 2-Phosphoglycolate => Glycolate. 2-Phosphoglycolate + H2O <=> Glycolate + Orthophosphate (R01334, EC 3.1.3.18). Catalysed by phosphoglycolate phosphatase: PGP (118978780).
Step 3: Glycolate + Oxygen <=> Glyoxylate + Hydrogen peroxide (R00475, EC 1.1.3.15). Catalysed by (S)-2-hydroxy-acid oxidase: HAO2 (118981948), HAO1 (118990872).
Step 4: Hydrogen peroxide => Oxygen. 2 Hydrogen peroxide <=> Oxygen + 2 H2O (R00009, EC 1.11.1.6). Catalysed by catalase: 118982193, CAT (118983164).
Step 5: From the product of step 3: Glyoxylate + L-Glutamate => 2-Oxoglutarate + Glycine. Glycine + 2-Oxoglutarate <=> Glyoxylate + L-Glutamate (R00372, EC 2.6.1.44). Catalysed by alanine-glyoxylate transaminase / (R)-3-amino-2-methylpropionate-pyruvate transaminase: AGXT2 (118998768); alanine-glyoxylate transaminase / serine-glyoxylate transaminase / serine-pyruvate transaminase: AGXT (119003113).
Alternative to step 5: Glyoxylate => Glycine. L-Alanine + Glyoxylate <=> Pyruvate + Glycine (R00369, EC 2.6.1.44). Catalysed by alanine-glyoxylate transaminase / (R)-3-amino-2-methylpropionate-pyruvate transaminase: AGXT2; alanine-glyoxylate transaminase / serine-glyoxylate transaminase / serine-pyruvate transaminase: AGXT.
Step 6: Glycine => L-Serine. 5,10-Methylenetetrahydrofolate + Glycine + H2O <=> Tetrahydrofolate + L-Serine (R00945, EC 2.1.2.1). Catalysed by glycine hydroxymethyltransferase: SHMT2 (118975922), SHMT1 (119002709).
Step 7: L-Serine + Glyoxylate <=> Hydroxypyruvate + Glycine (R00588, EC 2.6.1.45). Catalysed by alanine-glyoxylate transaminase / serine-glyoxylate transaminase / serine-pyruvate transaminase: AGXT.
Step 8: Hydroxypyruvate => D-Glycerate. Reaction R01388 or R01392. No gene is listed for this step.
Step 9: D-Glycerate => 3-Phospho-D-glycerate. Reaction R01514. No gene is listed for this step.
Step 10: From the product of step 7: Glycine => Ammonia. Reaction R01221 (GLDC, DLD, AMT, GCSH), as in step 4 of module M00621.

## Malonate semialdehyde pathway, propanoyl-CoA => acetyl-CoA (module M00013, partly present)
Step 1: Propanoyl-CoA => Propenoyl-CoA. Electron-transferring flavoprotein + Propanoyl-CoA <=> Reduced electron-transferring flavoprotein + Propenoyl-CoA (R04432, EC 1.3.8.1). Catalysed by butyryl-CoA dehydrogenase: ACADS (118991187). Alternatively: Propanoyl-CoA + Oxygen <=> Propenoyl-CoA + Hydrogen peroxide (R12356, EC 1.3.3.6). Catalysed by acyl-CoA oxidase: ACOX3 (118987363), ACOX1 (119000287).
Step 2: Propenoyl-CoA => 3-Hydroxypropionyl-CoA. 3-Hydroxypropionyl-CoA <=> Propenoyl-CoA + H2O (R03045, EC 4.2.1.17). Catalysed by enoyl-CoA hydratase: ECHS1 (118990590).
Step 3: 3-Hydroxypropionyl-CoA => 3-Hydroxypropanoate. 3-Hydroxypropanoate + CoA <=> 3-Hydroxypropionyl-CoA + H2O (R03158, EC 3.1.2.4). Catalysed by 3-hydroxyisobutyryl-CoA hydrolase: HIBCH (118985306).
Step 4: 3-Hydroxypropanoate => 3-Oxopropanoate. Reaction R01608. No gene is listed for this step.
Step 5: 3-Oxopropanoate => Acetyl-CoA. 3-Oxopropanoate + CoA + NAD+ <=> Acetyl-CoA + CO2 + NADH + H+ (R00705, EC 1.2.1.18, 1.2.1.27). Catalysed by malonate-semialdehyde dehydrogenase (acetylating) / methylmalonate-semialdehyde dehydrogenase: ALDH6A1 (118976762). Alternatively: 3-Oxopropanoate + CoA + NADP+ <=> Acetyl-CoA + CO2 + NADPH + H+ (R00706, EC 1.2.1.18). Catalysed by malonate-semialdehyde dehydrogenase (acetylating) / methylmalonate-semialdehyde dehydrogenase: ALDH6A1.

## C4-dicarboxylic acid cycle, NAD - malic enzyme type (module M00171, partly present)
Step 1: Phosphoenolpyruvate => Oxaloacetate. Reaction R00345. No gene is listed for this step.
Step 2: Oxaloacetate <=> L-Aspartate. L-Aspartate + 2-Oxoglutarate <=> Oxaloacetate + L-Glutamate (R00355, EC 2.6.1.1). Catalysed by aspartate aminotransferase, cytoplasmic: GOT1 (118990258), GOT1L1 (118993168); aspartate aminotransferase, mitochondrial: GOT2 (118983910).
Step 3: L-Aspartate <=> Oxaloacetate. Reaction R00355 (GOT1, GOT1L1, GOT2), as in step 2 of module M00171.
Step 4: Oxaloacetate <=> (S)-Malate. Reaction R00342 (MDH1, MDH2), as in step 10 of module M00009.
Step 5: (S)-Malate <=> Pyruvate. (S)-Malate + NAD+ <=> Pyruvate + CO2 + NADH + H+ (R00214, EC 1.1.1.38). Catalysed by malate dehydrogenase (oxaloacetate-decarboxylating): ME2 (118978736).
Step 6: Pyruvate <=> L-Alanine. L-Alanine + 2-Oxoglutarate <=> Pyruvate + L-Glutamate (R00258, EC 2.6.1.2). Catalysed by alanine transaminase: GPT (118988838), GPT2 (119001155).
Step 7: L-Alanine <=> Pyruvate. Reaction R00258 (GPT, GPT2), as in step 6 of module M00171.
Step 8: Pyruvate => Phosphoenolpyruvate. Reaction R00206. No gene is listed for this step.

## Further reactions
Crotonoyl-CoA <=> (S)-3-Hydroxybutanoyl-CoA. (S)-3-Hydroxybutanoyl-CoA <=> Crotonoyl-CoA + H2O (R03026, EC 4.2.1.17). Catalysed by enoyl-CoA hydratase: ECHS1.
Acetoacetyl-CoA <=> Acetyl-CoA. 2 Acetyl-CoA <=> CoA + Acetoacetyl-CoA (R00238, EC 2.3.1.9). Catalysed by acetyl-CoA C-acetyltransferase: ACAT1 (118988244), ACAT2 (118995312).
(2S)-Ethylmalonyl-CoA <=> (2R)-Ethylmalonyl-CoA (R09979, EC 5.1.99.1). Catalysed by methylmalonyl-CoA/ethylmalonyl-CoA epimerase: MCEE.
Pyruvate => Oxaloacetate. ATP + Pyruvate + HCO3- <=> ADP + Orthophosphate + Oxaloacetate (R00344, EC 6.4.1.1). Catalysed by pyruvate carboxylase: PC (118991797).
D-Glycerate => 2-Phospho-D-glycerate. D-Glycerate + ATP <=> 2-Phospho-D-glycerate + ADP (R08572, EC 2.7.1.165). Catalysed by glycerate 2-kinase: GLYCTK (118993368).
Acetate => Acetyl-CoA. ATP + Acetate + CoA <=> AMP + Diphosphate + Acetyl-CoA (R00235, EC 6.2.1.1). Catalysed by acetyl-CoA synthetase: ACSS2 (118985400), ACSS1 (118993229).
Glycerone => Glycerone phosphate. ATP + Glycerone <=> ADP + Glycerone phosphate (R01011, EC 2.7.1.29). Catalysed by triose/dihydroxyacetone kinase / FAD-AMP lyase (cyclizing): TKFC (118996904).
(S)-Malate <=> Pyruvate + CO2. (S)-Malate + NADP+ <=> Pyruvate + CO2 + NADPH + H+ (R00216, EC 1.1.1.40). Catalysed by malate dehydrogenase (oxaloacetate-decarboxylating)(NADP+): ME1 (118982399), ME3 (118984747).
D-Ribose 5-phosphate <=> 5-Phospho-alpha-D-ribose 1-diphosphate. ATP + D-Ribose 5-phosphate <=> AMP + 5-Phospho-alpha-D-ribose 1-diphosphate (R01049, EC 2.7.6.1). Catalysed by ribose-phosphate pyrophosphokinase: 118982324, PRPS2 (118987226), PRPS1 (118998546).
2-Oxoglutarate <=> L-Glutamate. L-Glutamate + NADP+ + H2O <=> 2-Oxoglutarate + Ammonia + NADPH + H+ (R00248, EC 1.4.1.3). Catalysed by glutamate dehydrogenase (NAD(P)+): GLUD1 (118989320).
Pyruvate => Acetyl-CoA. Pyruvate + CoA + NAD+ <=> Acetyl-CoA + CO2 + NADH + H+ (R00209, EC 1.2.1.104). Catalysed by pyruvate dehydrogenase E1 component subunit alpha: PDHA2 (118987076), PDHA1 (118987203); pyruvate dehydrogenase E1 component subunit beta: PDHB (118983387); dihydrolipoyl dehydrogenase: DLD; pyruvate dehydrogenase E2 component (dihydrolipoyllysine-residue acetyltransferase): DLAT (119000524).
Butanoyl-CoA => Crotonoyl-CoA. Butanoyl-CoA + FAD <=> FADH2 + Crotonoyl-CoA (R01175, EC 1.3.3.6, 1.3.8.1). Catalysed by acyl-CoA oxidase: ACOX3, ACOX1; butyryl-CoA dehydrogenase: ACADS.
2-Oxoglutarate => Succinyl-CoA. 2-Oxoglutarate + CoA + NAD+ <=> Succinyl-CoA + CO2 + NADH + H+ (R08549, EC 1.2.1.105). Catalysed by 2-oxoglutarate dehydrogenase E1 component: OGDH, OGDHL; dihydrolipoyl dehydrogenase: DLD; 2-oxoglutarate dehydrogenase E2 component (dihydrolipoamide succinyltransferase): DLST.
alpha-D-Glucose 6-phosphate <=> beta-D-Fructose 6-phosphate (R02740, EC 5.3.1.9). Catalysed by glucose-6-phosphate isomerase: GPI.
L-Serine => Ammonia + Pyruvate. L-Serine <=> Pyruvate + Ammonia (R00220, EC 4.3.1.17, 4.3.1.19). Catalysed by L-serine/L-threonine ammonia-lyase: SDS (118991133), SDSL (118991135).
Ammonia => Carbamoyl phosphate. 2 ATP + Ammonia + CO2 + H2O <=> 2 ADP + Orthophosphate + Carbamoyl phosphate (R00149, EC 6.3.4.16). Catalysed by carbamoyl-phosphate synthase (ammonia): CPS1 (118984231).
D-Gluconic acid => 6-Phospho-D-gluconate. ATP + D-Gluconic acid <=> ADP + 6-Phospho-D-gluconate (R01737, EC 2.7.1.12). Catalysed by gluconokinase: IDNK (118979692).
Formaldehyde => Formate. S-Formylglutathione + H2O <=> Formate + Glutathione (R00527, EC 3.1.2.12). Catalysed by S-formylglutathione hydrolase: ESD (118994843).
Formaldehyde => Formate. S-(Hydroxymethyl)glutathione + NAD+ <=> S-Formylglutathione + NADH + H+ (R06983, EC 1.1.1.284). Catalysed by S-(hydroxymethyl)glutathione dehydrogenase / alcohol dehydrogenase: ADH5 (118982182).
D-Glucono-1,5-lactone => D-Gluconic acid. D-Glucono-1,5-lactone + H2O <=> D-Gluconic acid (R01519, EC 3.1.1.17). Catalysed by gluconolactonase: RGN (118998288).

## Modules complete in this genome
Serine biosynthesis, glycerate-3P => serine (M00020)
Citrate cycle, first carbon oxidation, oxaloacetate => 2-oxoglutarate (M00010)
Citrate cycle, second carbon oxidation, 2-oxoglutarate => oxaloacetate (M00011)
Glycolysis, core module involving three-carbon compounds (M00002)
Pentose phosphate pathway (Pentose phosphate cycle) (M00004)
PRPP biosynthesis, ribose-5P => PRPP (M00005)
Pentose phosphate pathway, oxidative phase, glucose-6P => ribulose-5P (M00006)
Glycolysis (Embden-Meyerhof pathway), glucose => pyruvate (M00001)
Pentose phosphate pathway, non-oxidative phase, fructose-6P => ribose-5P (M00007)
Citrate cycle (TCA cycle, Krebs cycle) (M00009)
Propanoyl-CoA metabolism, propanoyl-CoA => succinyl-CoA (M00741)
Glycine cleavage system (M00621)
Pyruvate oxidation, pyruvate => acetyl-CoA (M00307)
